One subsystem of MEintmetabat283Balanced (celawson87/reverseEcology), a genome-scale metabolic model of an organism or community that the file does not name: 3 reactions and 1 gene.

1. Geranylgeranyl-diphosphate:geranylgeranyl-diphosphate, EC 2.5.1.32
   2 Geranylgeranyl diphosphate -> PPi + Prephytoene diphosphate  (cytoplasm)
   Genes: kb|g.236091.CDS.74

2. prephytoene diphosphate:geranylgeranyl-diphosphate, EC 2.5.1.32
   Prephytoene diphosphate -> Phytoene + PPi  (cytoplasm)
   Genes: kb|g.236091.CDS.74

3. prephytoene diphosphate:geranylgeranyl-diphosphate, EC 2.5.1.32
   Prephytoene diphosphate -> PPi + 15-cis-Phytoene  (cytoplasm)
   Genes: kb|g.236091.CDS.74

Subsystem: Proteorhodopsin|Carotenoids